Cardiolipin Biosynthesis CL(11:0/12:0/a-15:0/20:0) (SMP0257648)

Organism: Mus musculus
Category: Metabolite Pathway / Metabolic

Summary
Cardiolipin (CL) is an important component of the inner mitochondrial membrane where it constitutes about 20% of the total lipid composition. It is essential for the optimal function of numerous enzymes that are involved in mitochondrial energy metabolism (Wikipedia). Cardiolipin biosynthesis occurs mainly in the mitochondria, but there also exists an alternative synthesis route for CDP-diacylglycerol that takes place in the endoplasmic reticulum. This second route may supplement this pathway. All membrane-localized enzymes are coloured dark green in the image. First, dihydroxyacetone phosphate (or glycerone phosphate) from glycolysis is used by the cytosolic enzyme glycerol-3-phosphate dehydrogenase [NAD(+)] to synthesize sn-glycerol 3-phosphate. Second, the mitochondrial outer membrane enzyme glycerol-3-phosphate acyltransferase esterifies an acyl-group to the sn-1 position of sn-glycerol 3-phosphate to form 1-acyl-sn-glycerol 3-phosphate (lysophosphatidic acid or LPA). Third, the enzyme 1-acyl-sn-glycerol-3-phosphate acyltransferase converts LPA into phosphatidic acid (PA or 1,2-diacyl-sn-glycerol 3-phosphate) by esterifying an acyl-group to the sn-2 position of the glycerol backbone. PA is then transferred to the inner mitochondrial membrane to continue cardiolipin synthesis. Fourth, magnesium-dependent phosphatidate cytidylyltransferase catalyzes the conversion of PA into CDP-diacylglycerol. Fifth, CDP-diacylglycerol--glycerol-3-phosphate 3-phosphatidyltransferase synthesizes phosphatidylglycerophosphate (PGP). Sixth, phosphatidylglycerophosphatase and protein-tyrosine phosphatase dephosphorylates PGP to form phosphatidylglycerol (PG). Last, cardiolipin synthase catalyzes the synthesis of cardiolipin by transferring a phosphatidyl group from a second CDP-diacylglycerol to PG. It requires a divalent metal cation cofactor.

References
PMID 3027100, PMID 3755721, PMID 3015943, PMID 1721057, PMID 16682971, PMID 16141072